AGORA2 Streptococcus oralis Uo5: Peptide metabolism
Organism: Streptococcus oralis Uo5
18 reactions and 2 genes.

reaction | equation | compartment | EC | gene rule | PMID
ALAASP1c: Hydrolysis of L-alanyl-L-aspartate | L-alanyl-L-aspartate + Water <=> L-alanine + L-aspartate | cytosol | 3.4.11.23 | g.3717.peg.140 or g.3717.peg.996 | -
ALAGLN1c: Hydrolysis of L-alanyl-L-glutamine | L-alanyl-L-glutamine + Water <=> L-alanine + L-glutamine | cytosol | 3.4.11.23 | g.3717.peg.140 or g.3717.peg.996 | -
ALAGLU1c: Hydrolysis of L-alanyl-L-glutamate | L-alanyl-L-glutamate + Water <=> L-alanine + L-glutamate | cytosol | 3.4.11.23 | g.3717.peg.140 or g.3717.peg.996 | -
ALAGLY1c: Hydrolysis of L-alanylglycine | L-alanylglycine + Water <=> L-alanine + Glycine | cytosol | 3.4.11.23 | g.3717.peg.140 or g.3717.peg.996 | -
ALAHIS1c: Hydrolysis of L-alanyl-L-histidine | L-alanyl-L-histidine + Water <=> L-alanine + L-histidine | cytosol | 3.4.11.23 | g.3717.peg.140 or g.3717.peg.996 | -
ALALEU1c: Hydrolysis of L-alanyl-L-leucine | L-alanyl-L-leucine + Water <=> L-alanine + L-leucine | cytosol | 3.4.11.23 | g.3717.peg.140 or g.3717.peg.996 | -
ALATHR1c: Hydrolysis of L-alanyl-L-threonine | L-alanyl-L-threonine + Water <=> L-alanine + L-threonine | cytosol | 3.4.11.23 | g.3717.peg.140 or g.3717.peg.996 | -
METALA1c: Hydrolysis of L-methionyl-L-alanine | Water + L-methionyl-L-alanine <=> L-alanine + L-methionine | cytosol | 3.4.11.23 | g.3717.peg.140 or g.3717.peg.996 | -
GLYMET1c: Hydrolysis of Glycyl-L-methionine | Glycyl-L-methionine + Water <=> Glycine + L-methionine | cytosol | 3.4.11.23 | g.3717.peg.140 or g.3717.peg.996 | -
GLYASN1c: Hydrolysis of Glycyl-L-asparagine | Glycyl-L-asparagine + Water <=> L-asparagine + Glycine | cytosol | 3.4.11.23 | g.3717.peg.140 or g.3717.peg.996 | -
GLYASP1c: Hydrolysis of Glycyl-L-aspartate | Glycyl-L-aspartate + Water <=> L-aspartate + Glycine | cytosol | 3.4.11.23 | g.3717.peg.140 or g.3717.peg.996 | -
GLYGLN1c: Hydrolysis of Glycyl-L-glutamine | Glycyl-L-glutamine + Water <=> L-glutamine + Glycine | cytosol | 3.4.11.23 | g.3717.peg.140 or g.3717.peg.996 | -
GLYGLU1c: Hydrolysis of Glycyl-L-glutamate | Glycyl-L-glutamate + Water <=> L-glutamate + Glycine | cytosol | 3.4.11.23 | g.3717.peg.140 or g.3717.peg.996 | -
GLYLEUHYDROc: Hydrolysis of Glycylleucine | Glycylleucine + Water <=> Glycine + L-leucine | cytosol | 3.4.11.2 | g.3717.peg.140 or g.3717.peg.996 | -
GLYPHEHYc: Hydrolysis of Glycylphenylalanine | Glycylphenylalanine + Water <=> Glycine + L-phenylalanine | cytosol | 3.4.11.2 | g.3717.peg.140 or g.3717.peg.996 | -
GLYPROPRO1c: Hydrolysis of Prolylglycine | Glycylproline + Water <=> Glycine + L-proline | cytosol | 3.4.13.18 | g.3717.peg.140 or g.3717.peg.996 | -
GLYTYR1c: Hydrolysis of Glycyl-L-tyrosine | Glycyl-L-tyrosine + Water <=> Glycine + L-tyrosine | cytosol | 3.4.11.23 | g.3717.peg.140 or g.3717.peg.996 | -
AMPTASEGC: Gly-Cys aminopeptidase | Gly-Cys + Water => L-cysteine + Glycine | cytosol | - | g.3717.peg.140 or g.3717.peg.996 | -

Genes: g.3717.peg.140, g.3717.peg.996